One subsystem of AGORA2 Staphylococcus aureus M0822, a genome-scale metabolic model of Staphylococcus aureus M0822, version 2.01: 8 reactions and 5 genes.

1. 1-deoxy-D-xylulose 5-phosphate synthase, EC 4.1.3.37
   Glyceraldehyde 3-phosphate + H+ + Pyruvate -> CO2 + 1-deoxy-D-xylulose 5-phosphate  (cytosol)

2. geranylgeranyltranstransferase, EC 2.5.1.81
   2-trans,6-trans,10-trans-geranylgeranyl diphosphate(3-) + Isopentenyl diphosphate -> all-trans-Pentaprenyl diphosphate + Diphosphate  (cytosol)
   Genes: B463_RS10775 or B463_RS10785

3. trans-pentaprenyltranstransferase, EC 2.5.1.90
   Isopentenyl diphosphate + all-trans-Pentaprenyl diphosphate -> all-trans-Hexaprenyl diphosphate + Diphosphate  (cytosol)
   Genes: B463_RS10775 or B463_RS10785

4. trans-hexaprenyltranstransferase, EC 2.5.1.30
   all-trans-Hexaprenyl diphosphate + Isopentenyl diphosphate -> all-trans-Heptaprenyl diphosphate + Diphosphate  (cytosol)
   Genes: B463_RS10785 and B463_RS10775

5. all-trans-Heptaprenyltransferase, EC 2.5.1.90
   all-trans-Heptaprenyl diphosphate + Isopentenyl diphosphate -> all-trans-Octaprenyl diphosphate + Diphosphate  (cytosol)

6. 2-C-methyl-D-erythritol 4-phosphate cytidylyltransferase, EC 2.7.7.60
   2-C-methyl-D-erythritol 4-phosphate + CTP + H+ -> 4-(cytidine 5-diphospho)-2-C-methyl-D-erythritol + Diphosphate  (cytosol)
   Genes: B463_RS05030 or B463_RS05050

7. 4-(cytidine 5-diphospho)-2-C-methyl-D-erythritol kinase, EC 2.7.1.148
   4-(cytidine 5-diphospho)-2-C-methyl-D-erythritol + ATP -> 2-phospho-4-(cytidine 5-diphospho)-2-C-methyl-D-erythritol + ADP + H+  (cytosol)
   Genes: B463_RS06120

8. prenyl transferase, EC 2.5.1.30
   Farnesyl diphosphate + 4 Isopentenyl diphosphate -> all-trans-Heptaprenyl diphosphate + 4 Diphosphate  (cytosol)

Subsystem: Terpenoid backbone biosynthesis